v4.1.2 (Halion1/dFBA-Y.lipo): Reactions with no subsystem (part 1 of 4)
Organism: Yarrowia lipolytica
679 reactions and 184 genes.

1. 1,6-beta-glucan synthase
   UDP-D-glucose [cytoplasm] → (1-6)-beta-D-glucan [cell envelope] + H+ [cytoplasm] + UDP [cytoplasm]
   Genes: YALI0C14190g
   Evidence: PMID 8321211
   Note: Reaction included due to orthology and bidirectional BLAST with S. cerevisiae gene, added by getModelFromHomology

2. 1-acyl-sn-gylcerol-3-phosphate acyltransferase, EC 2.3.1.51
   acyl-CoA + 1-acyl-sn-glycerol 3-phosphate → CoA + phosphatidate  (endoplasmic reticulum membrane)
   Genes: YALI0E18964g or YALI0F19514g
   Note: Reaction included due to bidirectional BLAST with S. cerevisiae gene, collapsed lipid metabolism

3. 1-acyl-sn-gylcerol-3-phosphate acyltransferase, EC 2.3.1.51
   acyl-CoA + 1-acyl-sn-glycerol 3-phosphate → CoA + phosphatidate  (lipid particle)
   Genes: YALI0E18964g or YALI0F10010g or YALI0D17534g
   Note: Reaction included due to bidirectional BLAST with S. cerevisiae gene, collapsed lipid metabolism

4. 4-aminobenzoate synthase, EC 4.1.3.38
   4-amino-4-deoxychorismate → 4-aminobenzoate + H+ + pyruvate  (cytoplasm)
   Genes: YALI0D16269g
   Note: Reaction included due to orthology with S. cerevisiae gene, added by getModelFromHomology

5. 4-aminobenzoate transport
   4-aminobenzoate [cytoplasm] ⇌ 4-aminobenzoate [extracellular]
   Note: Modeling reaction required for intercellular transport, gene unknown

6. 4-aminobenzoate transport
   4-aminobenzoate [cytoplasm] ⇌ 4-aminobenzoate [mitochondrion]
   Note: Modeling reaction required for intercellular transport, gene unknown

7. pyruvate transport
   H+ [extracellular] + pyruvate [extracellular] ⇌ H+ [cytoplasm] + pyruvate [cytoplasm]
   Genes: YALI0C15488g or YALI0C21406g or YALI0D20108g or YALI0D24607g or YALI0E32901g
   Note: Reaction included due to orthology with S. cerevisiae gene, added by getModelFromHomology

8. pyruvate transport
   H+ [cytoplasm] + pyruvate [cytoplasm] → H+ [mitochondrion] + pyruvate [mitochondrion]
   Genes: YALI0F00264g and YALI0C03223g
   Evidence: PMID 22628558
   Note: Reaction included due to orthology with S. cerevisiae gene, added by getModelFromHomology

9. (R)-Lactate:NAD+ oxidoreductase
   (R)-lactate + NAD ⇌ NADH + H+ + pyruvate  (mitochondrion)

10. 4PP-IP5 depyrophosphorylation to IP6, EC 2.7.4.21, 2.7.4.24, 3.6.1.52, 3.6.1.60
   4-diphospho-1D-myo-inositol pentakisphosphate + H2O ⇌ 2 H+ + myo-inositol hexakisphosphate + phosphate  (cytoplasm)
   Genes: YALI0A04675g or YALI0B13464g
   Evidence: PMID 17412958

11. 6PP-IP5 depyrophosphorylation to IP6, EC 2.7.4.21, 2.7.4.24, 3.6.1.52, 3.6.1.60
   6-diphospho-1D-myo-inositol pentakisphosphate + H2O ⇌ 2 H+ + myo-inositol hexakisphosphate + phosphate  (cytoplasm)
   Genes: YALI0A04675g or YALI0B13464g
   Evidence: PMID 17412958

12. inositol hexakisphosphate transport
   myo-inositol hexakisphosphate [cytoplasm] ⇌ myo-inositol hexakisphosphate [nucleus]
   Note: Modeling reaction required for intercellular transport, gene unknown

13. 5-diphosphoinositol-1,2,3,4,6-pentakisphosphate diphosphohydrolase, EC 3.6.1.52, 3.6.1.60
   5-diphospho-1D-myo-inositol pentakisphosphate + H2O → 2 H+ + myo-inositol hexakisphosphate + phosphate  (cytoplasm)
   Genes: YALI0A04675g
   Evidence: PMID 10419486
   Note: Reaction included due to orthology with S. cerevisiae gene, added by getModelFromHomology

14. 5-methylthioribose-1-phosphate isomerase
   S-methyl-5-thio-alpha-D-ribose 1-phosphate ⇌ S-methyl-5-thio-D-ribulose 1-phosphate  (cytoplasm)
   Genes: YALI0A16698g
   Evidence: PMID 14506228
   Note: Reaction curated in iYali4.0

15. 5-methylthio-5-deoxy-D-ribulose 1-phosphate dehydratase
   S-methyl-5-thio-D-ribulose 1-phosphate → 5-(methylsulfanyl)-2,3-dioxopentyl phosphate + H2O  (cytoplasm)
   Genes: YALI0C20427g
   Evidence: PMID 14506228
   Note: Reaction curated in iYali4.0

16. 5PP-IP5 pyrophosphorylation to 4,5-PP2-IP4, EC 2.7.4.21, 2.7.4.24
   5-diphospho-1D-myo-inositol pentakisphosphate + 2 H+ + phosphate ⇌ 4,5-bis(diphospho)-1D-myo-inositol tetrakisphosphate + H2O  (cytoplasm)
   Genes: YALI0B13464g
   Evidence: PMID 17412958
   Note: Reaction included due to orthology and bidirectional BLAST with S. cerevisiae gene, added by getModelFromHomology

17. 5PP-IP5 pyrophosphorylation to 5,6-PP2-IP4, EC 2.7.4.21, 2.7.4.24
   5-diphospho-1D-myo-inositol pentakisphosphate + 2 H+ + phosphate ⇌ 5,6-bis(diphospho)-1D-myo-inositol tetrakisphosphate + H2O  (cytoplasm)
   Genes: YALI0B13464g
   Evidence: PMID 17412958
   Note: Reaction included due to orthology and bidirectional BLAST with S. cerevisiae gene, added by getModelFromHomology

18. diphosphoinositol-1,3,4,6-tetrakisphosphate diphosphohydrolase, EC 3.6.1.52, 3.6.1.60
   5,6-bis(diphospho)-1D-myo-inositol tetrakisphosphate + 3 H2O → 6 H+ + myo-inositol 1,3,4,5,6-pentakisphosphate + 3 phosphate  (cytoplasm)
   Genes: YALI0A04675g
   Evidence: PMID 10419486
   Note: Reaction included due to orthology with S. cerevisiae gene, added by getModelFromHomology

19. 1D-myo-inositol 1,3,4,5,6-pentakisphosphate diffusion
   myo-inositol 1,3,4,5,6-pentakisphosphate [cytoplasm] ⇌ myo-inositol 1,3,4,5,6-pentakisphosphate [nucleus]
   Note: Modeling reaction required for intercellular transport, gene unknown

20. ADP-ribose 2,3-cyclic phosphodiesterase, EC 3.1.4.37
   2',3'-cyclic AMP + H+ + H2O → adenosine 2'-phosphate  (cytoplasm)
   Genes: YALI0A20295g
   Evidence: PMID 10734185
   Note: Reaction included due to orthology with S. cerevisiae gene, added by getModelFromHomology

21. dihydroneopterin monophosphate dephosphorylase, EC 3.6.-.-
   H2O + 7,8-dihydroneopterin 3'-phosphate → 7,8-dihydroneopterin + phosphate  (cytoplasm)
   Genes: YALI0E33495g
   Note: Reaction included due to bidirectional BLAST with S. cerevisiae gene, added by getModelFromHomology

22. dhnpt transport
   7,8-dihydroneopterin [cytoplasm] ⇌ 7,8-dihydroneopterin [mitochondrion]
   Note: Modeling reaction required for intercellular transport, gene unknown

23. ethyl acetate-hydrolyzing esterase, EC 3.1.-.-
   ethyl acetate + H2O → acetate + ethanol + H+  (cytoplasm)
   Genes: YALI0B07227g
   Evidence: PMID 10855721
   Note: Reaction included due to orthology with S. cerevisiae gene, added by getModelFromHomology

24. acetate transport
   acetate [cytoplasm] ⇌ acetate [extracellular]
   Genes: YALI0C23298g or YALI0C23617g or YALI0E12837g or YALI0E27291g or YALI0F13145g or YALI0F16225g
   Evidence: PMID 14968426
   Note: Reaction included due to bidirectional BLAST with S. cerevisiae gene, added by getModelFromHomology

25. acetate transport
   acetate [cytoplasm] ⇌ acetate [nucleus]
   Note: Modeling reaction required for intercellular transport, gene unknown

26. ethanol transport
   ethanol [cytoplasm] ⇌ ethanol [extracellular]
   Note: Modeling reaction required for intercellular transport, gene unknown

27. ethanol transport, mitochondrial
   ethanol [cytoplasm] ⇌ ethanol [mitochondrion]
   Note: Modeling reaction required for intercellular transport, gene unknown

28. glutathione peroxidase, mitochondria
   2 glutathione + hydrogen peroxide ⇌ glutathione disulfide + 2 H2O  (mitochondrion)
   Genes: YALI0F21219g
   Evidence: PMID 12138088
   Note: Reaction included due to orthology with S. cerevisiae gene, added by getModelFromHomology

29. heme O monooxygenase, EC 1.18.1.6
   heme o + NADH + oxygen → H2O + heme a + NAD  (mitochondrion)
   Genes: YALI0B14839g and YALI0B02222g
   Evidence: PMID 11788607
   Note: Reaction included due to orthology with S. cerevisiae gene, added by getModelFromHomology

30. heme a transport
   heme a [mitochondrion] ⇌ heme a [cytoplasm]
   Note: Modeling reaction required for intercellular transport, gene unknown

31. hydrogen peroxide reductase (thioredoxin), EC 1.11.1.15
   hydrogen peroxide + TRX1 → 2 H2O + TRX1 disulphide  (cytoplasm)
   Genes: YALI0E31647g and YALI0B15125g
   Evidence: PMID 15210711
   Note: Reaction included due to orthology and bidirectional BLAST with S. cerevisiae gene, added by getModelFromHomology, manual curated grRules

32. oxidized thioredoxin transport
   TRX1 disulphide [cytoplasm] ⇌ TRX1 disulphide [peroxisome]
   Note: Modeling reaction required for intercellular transport, gene unknown

33. hydrogen peroxide reductase (thioredoxin), EC 1.11.1.15
   hydrogen peroxide + TRX1 → 2 H2O + TRX1 disulphide  (mitochondrion)
   Genes: YALI0F08195g and YALI0F01496g
   Evidence: PMID 10821871
   Note: Reaction included due to orthology and bidirectional BLAST with S. cerevisiae gene, added by getModelFromHomology, manual curated grRules

34. isoamyl acetate-hydrolyzing esterase, EC 3.1.-.-
   H2O + isoamyl acetate → acetate + H+ + isoamylol  (cytoplasm)
   Genes: YALI0B07227g
   Evidence: PMID 10855721
   Note: Reaction included due to orthology with S. cerevisiae gene, added by getModelFromHomology

35. isoamyl alcohol transport
   isoamylol [cytoplasm] ⇌ isoamylol [extracellular]
   Note: Modeling reaction required for intercellular transport, gene unknown

36. isoamyl alcohol transport
   isoamylol [cytoplasm] ⇌ isoamylol [mitochondrion]
   Note: Modeling reaction required for intercellular transport, gene unknown

37. isobutyl acetate-hydrolyzing esterase, EC 3.1.-.-
   H2O + isobutyl acetate → acetate + H+ + isobutanol  (cytoplasm)
   Genes: YALI0B07227g
   Evidence: PMID 10855721
   Note: Reaction included due to orthology with S. cerevisiae gene, added by getModelFromHomology

38. isobutyl alcohol transport
   isobutanol [cytoplasm] ⇌ isobutanol [extracellular]
   Note: Modeling reaction required for intercellular transport, gene unknown

39. isobutyl alcohol transport
   isobutanol [cytoplasm] ⇌ isobutanol [mitochondrion]
   Note: Modeling reaction required for intercellular transport, gene unknown

40. leukotriene A4 hydrolase, EC 3.3.2.6
   H2O + leukotriene A4 ⇌ (5S,6S)-di-HETE  (cytoplasm)
   Genes: YALI0F00396g
   Evidence: PMID 11601994
   Note: Reaction included due to bidirectional BLAST with S. cerevisiae gene, added by getModelFromHomology

41. leukotriene A4 hydrolase, EC 3.3.2.6
   H2O + leukotriene A4 ⇌ (5S,6S)-di-HETE  (nucleus)
   Genes: YALI0F00396g
   Evidence: PMID 11601994
   Note: Reaction included due to bidirectional BLAST with S. cerevisiae gene, added by getModelFromHomology

42. leukotriene A4 hydrolase, EC 3.3.2.6
   H2O + leukotriene A4 ⇌ Delta(6)-trans,Delta(8)-cis-leukotriene B4  (cytoplasm)
   Genes: YALI0F00396g
   Evidence: PMID 11601994
   Note: Reaction included due to bidirectional BLAST with S. cerevisiae gene, added by getModelFromHomology

43. leukotriene A4 hydrolase, EC 3.3.2.6
   H2O + leukotriene A4 ⇌ Delta(6)-trans,Delta(8)-cis-leukotriene B4  (nucleus)
   Genes: YALI0F00396g
   Evidence: PMID 11601994
   Note: Reaction included due to bidirectional BLAST with S. cerevisiae gene, added by getModelFromHomology

44. leukotriene A4 hydrolase, EC 3.3.2.6
   H2O + leukotriene A4 ⇌ leukotriene B4  (cytoplasm)
   Genes: YALI0F00396g
   Evidence: PMID 11601994
   Note: Reaction included due to bidirectional BLAST with S. cerevisiae gene, added by getModelFromHomology

45. leukotriene A4 hydrolase, EC 3.3.2.6
   H2O + leukotriene A4 ⇌ leukotriene B4  (nucleus)
   Genes: YALI0F00396g
   Evidence: PMID 11601994
   Note: Reaction included due to bidirectional BLAST with S. cerevisiae gene, added by getModelFromHomology

46. NADH dehydrogenase, cytosolic/mitochondrial, EC 1.6.5.9
   H+ [cytoplasm] + NADH [cytoplasm] + ubiquinone-6 [mitochondrion] → NAD [cytoplasm] + ubiquinol-6 [mitochondrion]
   Genes: YALI0F25135g
   Evidence: PMID 9733747
   Note: Reaction included due to orthology and bidirectional BLAST with S. cerevisiae gene, added by getModelFromHomology

47. NADH:ubiquinone oxidoreductase, EC 1.6.5.9
   H+ + NADH + ubiquinone-6 → NAD + ubiquinol-6  (mitochondrion)
   Genes: YALI0F25135g
   Note: Reaction included due to orthology and bidirectional BLAST with S. cerevisiae gene, added by getModelFromHomology

48. nucleoside diphosphatase, EC 3.6.1.42
   H2O + UDP → H+ + phosphate + UMP  (Golgi)
   Genes: YALI0C17941g
   Note: Reaction included due to orthology and bidirectional BLAST with S. cerevisiae gene, added by getModelFromHomology

49. nucleoside-diphosphatase (GDP), Golgi, EC 3.6.1.42
   GDP + H2O → GMP + H+ + phosphate  (Golgi)
   Genes: YALI0C17941g
   Note: Reaction included due to orthology and bidirectional BLAST with S. cerevisiae gene, added by getModelFromHomology

50. GDP-mannose antiport
   GDP-alpha-D-mannose [cytoplasm] + GMP [Golgi] → GDP-alpha-D-mannose [Golgi] + GMP [cytoplasm]
   Genes: YALI0F21791g
   Evidence: PMID 9395539
   Note: Reaction included due to bidirectional BLAST with S. cerevisiae gene, added by getModelFromHomology

51. GDP-alpha-D-mannose transport
   GDP-alpha-D-mannose [cytoplasm] ⇌ GDP-alpha-D-mannose [Golgi]
   Note: Modeling reaction required for intercellular transport, gene unknown

52. 5'-nucleotidase (GMP)
   GMP + H2O → guanosine + phosphate  (cytoplasm)
   Genes: YALI0F26785g
   Evidence: PMID 23670538
   Note: Reaction included due to orthology with S. cerevisiae gene, added by getModelFromHomology

53. guanosine transport
   guanosine [cytoplasm] → guanosine [mitochondrion]
   Note: Modeling reaction required for intercellular transport, gene unknown

54. taurcholate via ABC system
   ATP [cytoplasm] + H2O [cytoplasm] + taurocholic acid [cytoplasm] → ADP [cytoplasm] + H+ [cytoplasm] + phosphate [cytoplasm] + taurocholic acid [vacuole]
   Genes: YALI0E14234g
   Evidence: PMID 9182565
   Note: Reaction included due to bidirectional BLAST with S. cerevisiae gene, added by getModelFromHomology

55. thioredoxin, EC 1.11.1.15
   hydrogen peroxide + TRX1 → 2 H2O + TRX1 disulphide  (nucleus)
   Genes: YALI0E31647g and YALI0E19448g
   Evidence: PMID 12730197
   Note: Reaction included due to orthology and bidirectional BLAST with S. cerevisiae gene, added by getModelFromHomology, manual curated grRules

56. (R)-mevalonate transport
   (R)-mevalonate [extracellular] ⇌ (R)-mevalonate [cytoplasm]
   Evidence: PMID 15215118
   Note: Modeling reaction required for intercellular transport, gene unknown

57. 3-hexaprenyl-4,5-dihydroxybenzoate transport
   3-hexaprenyl-4,5-dihydroxybenzoic acid [cytoplasm] ⇌ 3-hexaprenyl-4,5-dihydroxybenzoic acid [mitochondrion]
   Evidence: PMID 11583838
   Note: Modeling reaction required for intercellular transport, gene unknown

58. 4-aminobutyrate transport
   gamma-aminobutyrate [extracellular] + H+ [extracellular] → gamma-aminobutyrate [cytoplasm] + H+ [cytoplasm]
   Genes: YALI0A03135g or YALI0A07579g or YALI0A19558g or YALI0B09537g or YALI0D00495g or YALI0D15422g or YALI0D17688g or YALI0E07205g or YALI0F01078g
   Note: Reaction included due to orthology and bidirectional BLAST with S. cerevisiae gene, added by getModelFromHomology

59. 4-aminobutyrate transport
   gamma-aminobutyrate [cytoplasm] ⇌ gamma-aminobutyrate [mitochondrion]
   Note: Modeling reaction required for intercellular transport, gene unknown

60. 5-aminolevulinate transport
   5-aminolevulinate [extracellular] + H+ [extracellular] → 5-aminolevulinate [cytoplasm] + H+ [cytoplasm]
   Genes: YALI0A03135g or YALI0A07579g or YALI0A19558g or YALI0D00495g or YALI0D17688g or YALI0E07205g or YALI0F01078g
   Note: Reaction included due to orthology and bidirectional BLAST with S. cerevisiae gene, added by getModelFromHomology

61. 5-aminolevulinate transport
   5-aminolevulinate [cytoplasm] ⇌ 5-aminolevulinate [mitochondrion]
   Note: Modeling reaction required for intercellular transport, gene unknown

62. 5-formyltetrahydrofolic acid transport
   5-formyltetrahydrofolic acid [extracellular] ⇌ 5-formyltetrahydrofolic acid [cytoplasm]
   Evidence: PMID 8573145
   Note: Modeling reaction required for intercellular transport, gene unknown

63. 8-Amino-7-oxononanoate transport
   H+ [extracellular] + 8-amino-7-oxononanoate [extracellular] ⇌ H+ [cytoplasm] + 8-amino-7-oxononanoate [cytoplasm]
   Genes: YALI0F01078g or YALI0A19558g or YALI0E07205g or YALI0D17688g or YALI0A03135g or YALI0D00495g or YALI0E18139g or YALI0A07579g
   Evidence: PMID 10333520
   Note: Reaction curated in iYali4.0

64. acetic ester transport
   ethyl acetate [cytoplasm] → ethyl acetate [extracellular]
   Evidence: PMID 10653746
   Note: Modeling reaction required for intercellular transport, gene unknown

65. adenine transport
   adenine [extracellular] + H+ [extracellular] → adenine [cytoplasm] + H+ [cytoplasm]
   Genes: YALI0D07392g or YALI0F30569g

66. adenine transport
   adenine [cytoplasm] ⇌ adenine [mitochondrion]
   Note: Modeling reaction required for intercellular transport, gene unknown

67. adenosine transport
   adenosine [extracellular] + H+ [extracellular] → adenosine [cytoplasm] + H+ [cytoplasm]
   Genes: YALI0C23342g
   Evidence: PMID 10827169
   Note: Reaction included due to orthology with S. cerevisiae gene, added by getModelFromHomology

68. ADP/ATP transporter
   ADP [cytoplasm] + ATP [mitochondrion] ⇌ ADP [mitochondrion] + ATP [cytoplasm]
   Genes: YALI0A10659g or YALI0D08228g or YALI0F19712g
   Evidence: PMID 22672422, 7003152, 14998997
   Note: Reaction included due to bidirectional BLAST with S. cerevisiae gene, added by getModelFromHomology

69. ADP/ATP transporter
   ADP [peroxisome] + ATP [cytoplasm] + H+ [peroxisome] → ADP [cytoplasm] + ATP [peroxisome] + H+ [cytoplasm]
   Genes: YALI0E03058g
   Note: Reaction included due to orthology and bidirectional BLAST with S. cerevisiae gene, added by getModelFromHomology

70. allantoate uniport
   allantoate [extracellular] → allantoate [cytoplasm]
   Genes: YALI0C13574g or YALI0C16907g or YALI0D05819g or YALI0D13970g or YALI0F16423g
   Note: Reaction included due to bidirectional BLAST with S. cerevisiae gene, added by getModelFromHomology

71. allantoin uniport
   allantoin [extracellular] → allantoin [cytoplasm]
   Genes: YALI0D05621g
   Note: Reaction included due to orthology and bidirectional BLAST with S. cerevisiae gene, added by getModelFromHomology

72. ammonia transport
   ammonium [extracellular] ⇌ ammonium [cytoplasm]
   Genes: YALI0E27203g or YALI0F12925g or YALI0F16896g
   Evidence: PMID 12966084
   Note: Reaction included due to orthology and bidirectional BLAST with S. cerevisiae gene, added by getModelFromHomology

73. AMP/ATP transporter
   AMP [peroxisome] + ATP [cytoplasm] + H+ [peroxisome] → AMP [cytoplasm] + ATP [peroxisome] + H+ [cytoplasm]
   Genes: YALI0E03058g
   Note: Reaction included due to orthology and bidirectional BLAST with S. cerevisiae gene, added by getModelFromHomology

74. biotin uptake
   H+ [extracellular] + biotin [extracellular] → biotin [cytoplasm] + H+ [cytoplasm]
   Genes: YALI0C00627g or YALI0C17281g or YALI0C17303g
   Note: Reaction included due to bidirectional BLAST with S. cerevisiae gene, added by getModelFromHomology

75. choline transport
   choline [extracellular] + H+ [extracellular] → choline [cytoplasm] + H+ [cytoplasm]
   Genes: YALI0A18183g
   Note: Reaction included due to orthology and bidirectional BLAST with S. cerevisiae gene, added by getModelFromHomology

76. choline transport
   choline [cell envelope] ⇌ choline [cytoplasm]
   Note: Modeling reaction required for intercellular transport, gene unknown

77. coenzyme A transport
   CoA [cytoplasm] → CoA [mitochondrion]
   Genes: YALI0F15433g
   Evidence: PMID 11158296
   Note: Reaction included due to orthology and bidirectional BLAST with S. cerevisiae gene, added by getModelFromHomology

78. CTP transport
   CMP [mitochondrion] + CTP [cytoplasm] + H+ [cytoplasm] → CMP [cytoplasm] + CTP [mitochondrion] + H+ [mitochondrion]
   Genes: YALI0F05500g
   Evidence: PMID 16844075
   Note: Reaction included due to orthology and bidirectional BLAST with S. cerevisiae gene, added by getModelFromHomology

79. CTP transport, mitochondrion-mitochondrial membrane
   CTP [mitochondrion] ⇌ CTP [mitochondrial membrane]
   Note: Modeling reaction required for intercellular transport, gene unknown

80. CTP/CMP antiport
   CMP [mitochondrion] + CTP [cytoplasm] + 2 H+ [cytoplasm] → CMP [cytoplasm] + CTP [mitochondrion] + 2 H+ [mitochondrion]
   Genes: YALI0F05500g
   Evidence: PMID 16194150
   Note: Reaction included due to orthology and bidirectional BLAST with S. cerevisiae gene, added by getModelFromHomology

81. cytidine transport
   cytidine [extracellular] + H+ [extracellular] → cytidine [cytoplasm] + H+ [cytoplasm]
   Genes: YALI0C23342g
   Evidence: PMID 10827170
   Note: Reaction included due to orthology with S. cerevisiae gene, added by getModelFromHomology

82. cytosine transport
   cytosine [extracellular] + H+ [extracellular] → cytosine [cytoplasm] + H+ [cytoplasm]
   Genes: YALI0D07392g or YALI0F30569g

83. D-lactate transport
   (R)-lactate [extracellular] + H+ [extracellular] ⇌ (R)-lactate [cytoplasm] + H+ [cytoplasm]
   Genes: YALI0C15488g or YALI0C21406g or YALI0D20108g or YALI0D24607g or YALI0E32901g

84. D-lactate transport
   (R)-lactate [cytoplasm] + H+ [cytoplasm] → (R)-lactate [mitochondrion] + H+ [mitochondrion]
   Evidence: PMID 14871487
   Note: Modeling reaction required for intercellular transport, gene unknown

85. episterol transport
   episterol [extracellular] ⇌ episterol [cytoplasm]
   Genes: YALI0E14729g or YALI0F17996g or YALI0D25828g or YALI0B02544g or YALI0C20265g or YALI0B12980g
   Evidence: PMID 12077145
   Note: Reaction curated in iYali4.0

86. episterol transport, cytoplasm-ER membrane
   episterol [cytoplasm] ⇌ episterol [endoplasmic reticulum membrane]
   Note: Modeling reaction required for intercellular transport, gene unknown

87. episterol transport, ER membrane-lipid particle
   episterol [endoplasmic reticulum membrane] ⇌ episterol [lipid particle]
   Note: Modeling reaction required for intercellular transport, gene unknown

88. ergosterol transport
   ergosterol [extracellular] ⇌ ergosterol [cytoplasm]
   Genes: YALI0E14729g or YALI0F17996g or YALI0D25828g or YALI0B02544g or YALI0C20265g or YALI0B12980g
   Evidence: PMID 12077145
   Note: Reaction curated in iYali4.0

89. UDP-glucose:ergosterol glucosyltransferase, EC 2.4.1.173
   ergosterol + UDP-D-glucose → ergosterol 3-beta-D-glucoside + H+ + UDP  (cytoplasm)
   Genes: YALI0D18403g
   Evidence: PMID 10224056
   Note: Reaction included due to orthology and bidirectional BLAST with S. cerevisiae gene, added by getModelFromHomology

90. ergosterol transport
   ergosterol [endoplasmic reticulum] ⇌ ergosterol [cytoplasm]
   Note: Modeling reaction required for intercellular transport, gene unknown

91. ergosterol transport
   ergosterol [cytoplasm] ⇌ ergosterol [lipid particle]
   Note: Modeling reaction required for intercellular transport, gene unknown

92. ergosterol transport
   ergosterol [cytoplasm] ⇌ ergosterol [cell envelope]
   Note: Modeling reaction required for intercellular transport, gene unknown

93. ergosterol transport, cytoplasm-ER membrane
   ergosterol [cytoplasm] ⇌ ergosterol [endoplasmic reticulum membrane]
   Note: Modeling reaction required for intercellular transport, gene unknown

94. ergosterol transport, ER-ER membrane
   ergosterol [endoplasmic reticulum] ⇌ ergosterol [endoplasmic reticulum membrane]
   Note: Modeling reaction required for intercellular transport, gene unknown

95. ethanolamine transport
   ethanolamine [extracellular] ⇌ ethanolamine [cytoplasm]
   Evidence: PMID 15201274
   Note: Modeling reaction required for intercellular transport, gene unknown

96. fadH2 transport
   FADH2 [mitochondrion] → FADH2 [cytoplasm]
   Genes: YALI0A16863g
   Evidence: PMID 8631763
   Note: Reaction included due to orthology with S. cerevisiae gene, added by getModelFromHomology

97. fecosterol transport
   fecosterol [extracellular] ⇌ fecosterol [cytoplasm]
   Genes: YALI0B02544g or YALI0F17996g or YALI0B12980g or YALI0C20265g or YALI0E14729g
   Evidence: PMID 12077145
   Note: Reaction curated in iYali4.0

98. fecosterol transport, cytoplasm-ER membrane
   fecosterol [cytoplasm] ⇌ fecosterol [endoplasmic reticulum membrane]
   Note: Modeling reaction required for intercellular transport, gene unknown

99. fecosterol transport, ER membrane-lipid particle
   fecosterol [endoplasmic reticulum membrane] ⇌ fecosterol [lipid particle]
   Note: Modeling reaction required for intercellular transport, gene unknown

100. folic acid transport
   folate [extracellular] ⇌ folate [cytoplasm]
   Evidence: PMID 15215118
   Note: Modeling reaction required for intercellular transport, gene unknown

101. glutathione transport
   glutathione [extracellular] → glutathione [cytoplasm]
   Genes: YALI0C22616g
   Evidence: PMID 10788431
   Note: Reaction curated in iYali4.0

102. reduced glutathione via ABC system
   ATP [cytoplasm] + glutathione [cytoplasm] + H2O [cytoplasm] → ADP [cytoplasm] + glutathione [vacuole] + H+ [cytoplasm] + phosphate [cytoplasm]
   Genes: YALI0E25069g or YALI0F12089g
   Evidence: PMID 9729482

103. glutathione transport
   glutathione [cytoplasm] ⇌ glutathione [vacuole]
   Genes: YALI0E25069g or YALI0F12089g
   Evidence: PMID 10790694
   Note: Reaction included due to orthology with S. cerevisiae gene, added by getModelFromHomology

104. glycero-3-phospho-1-inositol transport
   1-(sn-glycero-3-phospho)-1D-myo-inositol [extracellular] ⇌ 1-(sn-glycero-3-phospho)-1D-myo-inositol [cytoplasm]
   Genes: YALI0D08382g
   Evidence: PMID 15145930
   Note: Reaction included due to bidirectional BLAST with S. cerevisiae gene, added by getModelFromHomology

105. 1-(sn-glycero-3-phospho)-1D-myo-inositol transport, cell envelope-cytoplasm
   1-(sn-glycero-3-phospho)-1D-myo-inositol [cell envelope] ⇌ 1-(sn-glycero-3-phospho)-1D-myo-inositol [cytoplasm]
   Note: Modeling reaction required for intercellular transport, gene unknown

106. glycero-3-phosphocholine transport
   sn-glycero-3-phosphocholine [extracellular] ⇌ sn-glycero-3-phosphocholine [cytoplasm]
   Genes: YALI0D08382g
   Evidence: PMID 15145930
   Note: Reaction included due to bidirectional BLAST with S. cerevisiae gene, added by getModelFromHomology

107. sn-glycero-3-phosphocholine transport, ER membrane-cytoplasm
   sn-glycero-3-phosphocholine [endoplasmic reticulum membrane] ⇌ sn-glycero-3-phosphocholine [cytoplasm]
   Note: Modeling reaction required for intercellular transport, gene unknown

108. sn-glycero-3-phosphocholine transport, cell envelope-cytoplasm
   sn-glycero-3-phosphocholine [cell envelope] ⇌ sn-glycero-3-phosphocholine [cytoplasm]
   Note: Modeling reaction required for intercellular transport, gene unknown

109. glycine transport
   H+ [extracellular] + L-glycine [extracellular] ⇌ H+ [cytoplasm] + L-glycine [cytoplasm]
   Genes: YALI0B09537g or YALI0B16522g or YALI0B19492g or YALI0B19800g or YALI0C00451g or YALI0C09889g or YALI0C17237g or YALI0D15422g or YALI0E10219g or YALI0F19866g
   Evidence: PMID 9573211
   Note: Reaction included due to orthology and bidirectional BLAST with S. cerevisiae gene, added by getModelFromHomology

110. glycine transport
   L-glycine [cytoplasm] ⇌ L-glycine [mitochondrion]
   Note: Modeling reaction required for intercellular transport, gene unknown

111. glycogen vacuolar 'transport' via autophagy
   glycogen [cytoplasm] → glycogen [vacuole]
   Evidence: PMID 11486014
   Note: Modeling reaction required for intercellular transport, gene unknown

112. GTP/GDP translocase
   GDP [mitochondrion] + GTP [cytoplasm] + H+ [cytoplasm] → GDP [cytoplasm] + GTP [mitochondrion] + H+ [mitochondrion]
   Genes: YALI0C14498g
   Evidence: PMID 14998997
   Note: Reaction included due to orthology and bidirectional BLAST with S. cerevisiae gene, added by getModelFromHomology

113. guanine transport
   guanine [extracellular] + H+ [extracellular] ⇌ guanine [cytoplasm] + H+ [cytoplasm]
   Genes: YALI0D07392g or YALI0F30569g
   Note: Reaction included due to orthology with S. cerevisiae gene, added by getModelFromHomology

114. guanine transport
   guanine [cytoplasm] ⇌ guanine [mitochondrion]
   Note: Modeling reaction required for intercellular transport, gene unknown

115. inositol transport
   H+ [extracellular] + myo-inositol [extracellular] → H+ [cytoplasm] + myo-inositol [cytoplasm]
   Genes: YALI0F23903g
   Note: Reaction included due to orthology and bidirectional BLAST with S. cerevisiae gene, added by getModelFromHomology

116. myo-inositol transport, cytoplasm-ER membrane
   myo-inositol [cytoplasm] ⇌ myo-inositol [endoplasmic reticulum membrane]
   Note: Modeling reaction required for intercellular transport, gene unknown

117. iron (II) transport
   iron [cytoplasm] → iron [mitochondrion]
   Evidence: PMID 9660806
   Note: Modeling reaction required for intercellular transport, gene unknown

118. isoamyl acetate transport
   isoamyl acetate [cytoplasm] → isoamyl acetate [extracellular]
   Evidence: PMID 10653746
   Note: Modeling reaction required for intercellular transport, gene unknown

119. isobutyl acetate transport
   isobutyl acetate [cytoplasm] → isobutyl acetate [extracellular]
   Evidence: PMID 10653746
   Note: Modeling reaction required for intercellular transport, gene unknown

120. isopentenyl diphosphate transport
   isopentenyl diphosphate [cytoplasm] ⇌ isopentenyl diphosphate [mitochondrion]
   Evidence: PMID 11583838
   Note: Modeling reaction required for intercellular transport, gene unknown

121. L-alanine transport
   H+ [extracellular] + L-alanine [extracellular] ⇌ H+ [cytoplasm] + L-alanine [cytoplasm]
   Genes: YALI0B09537g or YALI0B16522g or YALI0B19492g or YALI0B19800g or YALI0C00451g or YALI0C09889g or YALI0C17237g or YALI0D15422g or YALI0E10219g or YALI0F19866g
   Evidence: PMID 7495881, 9489675
   Note: Reaction included due to orthology and bidirectional BLAST with S. cerevisiae gene, added by getModelFromHomology

122. L-arganine transport
   H+ [extracellular] + L-arginine [extracellular] ⇌ H+ [cytoplasm] + L-arginine [cytoplasm]
   Genes: YALI0B16522g or YALI0B19338g or YALI0B19492g or YALI0B19800g or YALI0C00451g or YALI0C09889g or YALI0C17237g or YALI0E10219g or YALI0F19866g
   Note: Reaction included due to orthology with S. cerevisiae gene, added by getModelFromHomology

123. arginine transport
   H+ [cytoplasm] + L-arginine [cytoplasm] → H+ [mitochondrion] + L-arginine [mitochondrion]
   Evidence: PMID 9874237
   Note: Modeling reaction required for intercellular transport, gene unknown

124. L-asparagine transport
   H+ [extracellular] + L-asparagine [extracellular] ⇌ H+ [cytoplasm] + L-asparagine [cytoplasm]
   Genes: YALI0B16522g or YALI0B19492g or YALI0B19800g or YALI0C00451g or YALI0C09889g or YALI0C17237g or YALI0D15422g or YALI0E10219g or YALI0F19866g
   Evidence: PMID 8660458
   Note: Reaction included due to orthology with S. cerevisiae gene, added by getModelFromHomology

125. L-asparagine transport
   H+ [vacuole] + L-asparagine [cytoplasm] → H+ [cytoplasm] + L-asparagine [vacuole]
   Genes: YALI0F30063g
   Evidence: PMID 11274162
   Note: Reaction included due to orthology and bidirectional BLAST with S. cerevisiae gene, added by getModelFromHomology

126. asparagine transport
   L-asparagine [cytoplasm] → L-asparagine [mitochondrion]
   Note: Modeling reaction required for intercellular transport, gene unknown

127. L-aspartate transport
   H+ [vacuole] + L-aspartate [vacuole] → H+ [cytoplasm] + L-aspartate [cytoplasm]
   Genes: YALI0D11836g
   Evidence: PMID 11274162
   Note: Reaction included due to orthology and bidirectional BLAST with S. cerevisiae gene, added by getModelFromHomology

128. L-aspartate transport
   H+ [extracellular] + L-aspartate [extracellular] ⇌ H+ [cytoplasm] + L-aspartate [cytoplasm]
   Genes: YALI0B16522g or YALI0B19492g or YALI0B19800g or YALI0C00451g or YALI0C09889g or YALI0C17237g or YALI0D15422g or YALI0E10219g or YALI0E20713g or YALI0F19866g
   Note: Reaction included due to orthology with S. cerevisiae gene, added by getModelFromHomology

129. aspartate-glutamate transporter
   L-aspartate [cytoplasm] + L-glutamate [peroxisome] ⇌ L-glutamate [cytoplasm] + L-aspartate [peroxisome]
   Note: Modeling reaction required for intercellular transport, gene unknown

130. aspartate-glutamate transporter
   L-aspartate [mitochondrion] + L-glutamate [cytoplasm] → L-aspartate [cytoplasm] + L-glutamate [mitochondrion]
   Genes: YALI0D26147g
   Evidence: PMID 14622413
   Note: Reaction included due to orthology and bidirectional BLAST with S. cerevisiae gene, added by getModelFromHomology

131. L-glutamate transport
   L-glutamate [cytoplasm] → L-glutamate [mitochondrion]
   Genes: YALI0D26147g
   Evidence: PMID 14622413
   Note: Reaction included due to orthology and bidirectional BLAST with S. cerevisiae gene, added by getModelFromHomology

132. L-glutamate transport
   H+ [extracellular] + L-glutamate [extracellular] ⇌ H+ [cytoplasm] + L-glutamate [cytoplasm]
   Genes: YALI0B16522g or YALI0B19492g or YALI0B19800g or YALI0C00451g or YALI0C09889g or YALI0C17237g or YALI0D15422g or YALI0E10219g or YALI0E20713g or YALI0F19866g
   Note: Reaction included due to orthology with S. cerevisiae gene, added by getModelFromHomology

133. L-glutamate transport
   L-glutamate [cytoplasm] ⇌ L-glutamate [nucleus]
   Note: Modeling reaction required for intercellular transport, gene unknown

134. L-carnitine transport
   (R)-carnitine [extracellular] ⇌ (R)-carnitine [cytoplasm]
   Genes: YALI0C07678g
   Note: Reaction included due to orthology and bidirectional BLAST with S. cerevisiae gene, added by getModelFromHomology

135. carnitine transport
   (R)-carnitine [cytoplasm] → (R)-carnitine [peroxisome]
   Note: Modeling reaction required for intercellular transport, gene unknown

136. carnitine-acetylcarnitine carrier
   (R)-carnitine [cytoplasm] + O-acetylcarnitine [peroxisome] → (R)-carnitine [peroxisome] + O-acetylcarnitine [cytoplasm]
   Note: Modeling reaction required for intercellular transport, gene unknown

137. carnithine-acetylcarnithine carrier
   (R)-carnitine [mitochondrion] + O-acetylcarnitine [cytoplasm] → (R)-carnitine [cytoplasm] + O-acetylcarnitine [mitochondrion]
   Genes: YALI0C02431g
   Note: Reaction included due to orthology and bidirectional BLAST with S. cerevisiae gene, added by getModelFromHomology

138. O-acetylcarnintine transport into mitochondria
   O-acetylcarnitine [cytoplasm] → O-acetylcarnitine [mitochondrion]
   Note: Modeling reaction required for intercellular transport, gene unknown

139. L-cystine transport
   H+ [extracellular] + L-cysteine [extracellular] ⇌ H+ [cytoplasm] + L-cysteine [cytoplasm]
   Genes: YALI0B16522g or YALI0B19492g or YALI0B19800g or YALI0C09889g or YALI0C17237g or YALI0E10219g or YALI0F19866g
   Evidence: PMID 9573211
   Note: Reaction included due to orthology and bidirectional BLAST with S. cerevisiae gene, added by getModelFromHomology

140. L-glutamate transport
   H+ [vacuole] + L-glutamate [vacuole] → H+ [cytoplasm] + L-glutamate [cytoplasm]
   Genes: YALI0D11836g
   Evidence: PMID 11274162
   Note: Reaction included due to orthology and bidirectional BLAST with S. cerevisiae gene, added by getModelFromHomology

141. L-glutamine transport
   H+ [extracellular] + L-glutamine [extracellular] ⇌ H+ [cytoplasm] + L-glutamine [cytoplasm]
   Genes: YALI0B16522g or YALI0B19492g or YALI0B19800g or YALI0C00451g or YALI0C09889g or YALI0C17237g or YALI0D15422g or YALI0E10219g or YALI0F19866g
   Note: Reaction included due to orthology with S. cerevisiae gene, added by getModelFromHomology

142. L-glutamine transport
   H+ [vacuole] + L-glutamine [cytoplasm] → H+ [cytoplasm] + L-glutamine [vacuole]
   Genes: YALI0F30063g
   Evidence: PMID 11274162
   Note: Reaction included due to orthology and bidirectional BLAST with S. cerevisiae gene, added by getModelFromHomology

143. L-glutamine transport
   L-glutamine [cytoplasm] ⇌ L-glutamine [nucleus]
   Note: Modeling reaction required for intercellular transport, gene unknown

144. L-histidine transport
   H+ [extracellular] + L-histidine [extracellular] ⇌ H+ [cytoplasm] + L-histidine [cytoplasm]
   Genes: YALI0B16522g or YALI0B19492g or YALI0B19800g or YALI0C09889g or YALI0C17237g or YALI0E10219g or YALI0F19866g
   Note: Reaction included due to orthology and bidirectional BLAST with S. cerevisiae gene, added by getModelFromHomology

145. hnRNP arginine N-methyltransferase, EC 2.1.1.-
   L-histidine + S-adenosyl-L-methionine → H+ + N(pros)-methyl-L-histidine + S-adenosyl-L-homocysteine  (cytoplasm)
   Genes: YALI0E18282g
   Evidence: PMID 8647869
   Note: Reaction included due to orthology and bidirectional BLAST with S. cerevisiae gene, added by getModelFromHomology

146. S-adenosyl-L-homocysteine transport
   S-adenosyl-L-homocysteine [cytoplasm] ⇌ S-adenosyl-L-homocysteine [mitochondrion]
   Note: Modeling reaction required for intercellular transport, gene unknown

147. S-adenosyl-L-homocysteine transport, cytoplasm-ER membrane
   S-adenosyl-L-homocysteine [cytoplasm] ⇌ S-adenosyl-L-homocysteine [endoplasmic reticulum membrane]
   Note: Modeling reaction required for intercellular transport, gene unknown

148. L-histidine transport, mitochondrial
   L-histidine [cytoplasm] → L-histidine [mitochondrion]
   Note: Modeling reaction required for intercellular transport, gene unknown

149. L-isoleucine transport
   H+ [extracellular] + L-isoleucine [extracellular] ⇌ H+ [cytoplasm] + L-isoleucine [cytoplasm]
   Genes: YALI0B16522g or YALI0B19492g or YALI0B19800g or YALI0C09889g or YALI0C17237g or YALI0E10219g or YALI0F19866g
   Note: Reaction included due to orthology and bidirectional BLAST with S. cerevisiae gene, added by getModelFromHomology

150. L-isoleucine transport
   H+ [vacuole] + L-isoleucine [cytoplasm] → H+ [cytoplasm] + L-isoleucine [vacuole]
   Genes: YALI0F30063g
   Evidence: PMID 11274162
   Note: Reaction included due to orthology and bidirectional BLAST with S. cerevisiae gene, added by getModelFromHomology